One subsystem of eciML1515 (ecModels, model), a genome-scale metabolic model of Escherichia coli str. K-12 substr. MG1655: 22 reactions and 7 genes.
The model file names no subsystems; reactions are grouped by the subsystem or pathway that their identifiers have in BiGG, VMH, KEGG or MetaCyc, so a group may be only a fragment of its pathway.

1. Dihydroneopterin monophosphate dephosphorylase, EC 3.6.1.-
   Dihydroneopterin monophosphate + H2O → Phosphate + Dihydroneopterin  (cytosol)

2. NAD nucleosidase, EC 3.5.1.-, 3.2.2.5, 3.2.2.6
   NAD+ + H2O → H+ + ADPribose + Nicotinamide  (cytosol)

3. 2,3-dihydroxybenzoylserine hydrolase
   H2O + 2,3-dihydroxybenzoylserine → L-Serine + 2,3-Dihydroxybenzoate  (cytosol)

4. Hypothetical enyme, EC 3.1.3.74
   Pyridoxamine 5'-phosphate + H2O → Pyridoxamine + Phosphate  (cytosol)

5. NADP phosphatase, EC 3.1.3.2, 3.1.3.-, 3.1.3.1
   NADP + H2O → NAD+ + Phosphate  (cytosol)

6. NMN nucleosidase, EC 3.2.2.14
   H2O + NMN → Alpha-D-Ribose 5-phosphate + H+ + Nicotinamide  (cytosol)

7. Pyridoxine 5'-phosphate oxidase (anaerboic
   NAD+ + Pyridoxine 5'-phosphate → Pyridoxal 5'-phosphate + H+ + NADH  (cytosol)

8. 2-Octaprenyl-3-methyl-6-methoxy-1,4-benzoquinol hydroxylase (anaerobic)
   NAD+ + 2 ATP + 3 H2O + 2-Octaprenyl-3-methyl-6-methoxy- 1,4-benzoquinol → 3 H+ + 2 ADP + 2 Phosphate + 2-Octaprenyl-3-methyl-5-hydroxy-6-methoxy-1,4-benzoquinol + NADH  (cytosol)

9. 2-Octaprenylphenol hydroxylase (anaerobic)
   NAD+ + 2 ATP + 2-Octaprenylphenol + 3 H2O → 3 H+ + 2 ADP + 2 Phosphate + 2-Octaprenyl-6-hydroxyphenol + NADH  (cytosol)

10. SUF [4Fe-4S] Reduction
   2 H+ + FADH2 + SufBCD with two bound [2Fe-2S] clusters → SufBCD with bound [4Fe-4S] cluster + FAD  (cytosol)
   Genes: sufC [b1682] and sufD [b1681] and sufB [b1683]

11. SUF [4Fe-4S] Transfer
   4 H+ + SufBCD with bound [4Fe-4S] cluster → SufBCD scaffold complex + [4Fe-4S] iron-sulfur cluster  (cytosol)
   Genes: sufC [b1682] and sufD [b1681] and sufA [b1684] and sufB [b1683]

12. Iron-sulfur cluster damage (peroxide, spontaneous)
   2 H+ + Hydrogen peroxide + 2 [4Fe-4S] iron-sulfur cluster → 2 Fe3+ + 2 H2O + 2 [3Fe-4S] damaged iron-sulfur cluster  (cytosol)
   Genes: none (spontaneous)

13. Iron-sulfur cluster repair
   Fe2+ + [3Fe-4S] damaged iron-sulfur cluster → [4Fe-4S] iron-sulfur cluster  (cytosol)
   Genes: ytfE [b4209]

14. Iron-sulfur cluster damage (nitrous oxide, spontaneous)
   2 H+ + 2 Nitric oxide + 2 [4Fe-4S] iron-sulfur cluster → Nitrous oxide + 2 Fe3+ + H2O + 2 [3Fe-4S] damaged iron-sulfur cluster  (cytosol)
   Genes: none (spontaneous)

15. ISC [4Fe-4S] Reduction
   2 H+ + FADH2 + IscU with two bound [2Fe-2S] clusters → IscU with bound [4Fe-4S] cluster + FAD  (cytosol)
   Genes: iscU [b2529]

16. ISC [4Fe-4S] Transfer
   4 H+ + IscU with bound [4Fe-4S] cluster → IscU scaffold protein + [4Fe-4S] iron-sulfur cluster  (cytosol)
   Genes: iscU [b2529] and iscA [b2528]

17. SUF [2Fe-2S] Transfer
   4 H+ + SufBCD with bound [2Fe-2S] cluster → SufBCD scaffold complex + [2Fe-2S] iron-sulfur cluster  (cytosol)
   Genes: sufC [b1682] and sufD [b1681] and sufA [b1684] and sufB [b1683]

18. 7-deaza-7-carboxyguanine synthase, EC 4.3.99.3
   H+ + 6-carboxy-5,6,7,8-tetrahydropterin → Ammonium + 7-deaza-7-carboxyguanine  (cytosol)

19. ISC [2Fe-2S] Transfer
   IscU with bound [2Fe-2S] cluster + 4 H+ → [2Fe-2S] iron-sulfur cluster + IscU scaffold protein  (cytosol)
   Genes: iscU [b2529] and iscA [b2528]

20. ThDP adenylyl transferase, EC 2.7.7
   H+ + Thiamine diphosphate + ADP → Phosphate + Adenosine thiamine triphosphate  (cytosol)

21. Formaldehyde glutathione ligase (spontaneous), EC 4.4.1.22
   Reduced glutathione + Formaldehyde → Hydroxymethylglutathione  (cytosol)
   Genes: none (spontaneous)

22. Formaldehyde glutathione ligase (spontaneous) (reversible), EC 4.4.1.22
   Hydroxymethylglutathione → Reduced glutathione + Formaldehyde  (cytosol)
   Genes: none (spontaneous)

Genes: sufC, sufD, sufB, iscU, sufA, iscA, ytfE

Subsystem: Cofactor and Prosthetic Group Biosynthesis